# Metabolic pathways - Sedimentisphaera cyanobacteriorum L21-RPul-D3 (part 4 of 5)
KEGG pathway pbu01100
Organism: Sedimentisphaera cyanobacteriorum L21-RPul-D3 (Prokaryotes > Bacteria > Planctomycetota > Sedimentisphaera)
The steps and any description are KEGG's general ones. This genome's genes are matched to them by orthology.

[Further reactions]
(GlcA)2 (GlcNAc)2 (S)2 <=> (GlcA)2 (GlcNAc)1 (S)2. G13038 + H2O <=> G13039 + N-Acetyl-D-glucosamine (R07816, EC 3.2.1.50). Catalysed by alpha-N-acetylglucosaminidase: L21SP3_02091.
(GlcA)2 (GlcNAc)1 (S)1 <=> (GlcA)1 (GlcNAc)1 (S)1. G13040 + H2O <=> G09660 + D-Glucuronate (R07818, EC 3.2.1.31). Catalysed by beta-glucuronidase: uidA.
Phenylacetic acid <=> Phenylacetyl-CoA. ATP + Phenylacetic acid + CoA <=> AMP + Diphosphate + Phenylacetyl-CoA (R02539, EC 6.2.1.30). Catalysed by phenylacetate-CoA ligase: L21SP3_01119.
Oxaloacetate + Propanoyl-CoA <=> 2-Methylcitrate. 2-Methylcitrate + CoA <=> Propanoyl-CoA + Oxaloacetate + H2O (R00931, EC 2.3.3.5). Catalysed by 2-methylcitrate synthase: prpC1.
(Z)-But-2-ene-1,2,3-tricarboxylate <=> (2S,3R)-3-Hydroxybutane-1,2,3-tricarboxylate. (2S,3R)-3-Hydroxybutane-1,2,3-tricarboxylate <=> (Z)-But-2-ene-1,2,3-tricarboxylate + H2O (R04425, EC 4.2.1.99). Catalysed by aconitate hydratase A / 2-methylisocitrate dehydratase: hacA.
L-Leucine <=> 4-Methyl-2-oxopentanoate. L-Leucine + 2-Oxoglutarate <=> 4-Methyl-2-oxopentanoate + L-Glutamate (R01090, EC 2.6.1.42). Catalysed by branched-chain amino acid aminotransferase: ilvE.
Oxaloacetate <=> L-Aspartate. L-Aspartate + 2-Oxoglutarate <=> Oxaloacetate + L-Glutamate (R00355, EC 2.6.1.1). Catalysed by aspartate aminotransferase: aspC, L21SP3_01267.
Pyruvate <=> L-Alanine. L-Alanine + 2-Oxoglutarate <=> Pyruvate + L-Glutamate (R00258, EC 2.6.1.2). Catalysed by alanine-synthesizing transaminase: alaA (L21SP3_01943).
Anthraniloyl-CoA <=> 2-Methylquinolin-4-ol. Anthraniloyl-CoA + 2 Malonyl-CoA <=> 2-Methylquinolin-4-ol + 3 CO2 + 3 CoA (R12049, EC 2.3.1.-). Catalysed by acyl carrier protein: acpP_1 (L21SP3_00203), acpP_2 (L21SP3_02261).
Indoleglycerol phosphate <=> Indole. Indoleglycerol phosphate <=> Indole + D-Glyceraldehyde 3-phosphate (R02340, EC 4.2.1.20). Catalysed by tryptophan synthase alpha chain: trpA; tryptophan synthase beta chain: trpB_1, trpB_2.
Acetate <=> Acetyl-CoA. ATP + Acetate + CoA <=> AMP + Diphosphate + Acetyl-CoA (R00235, EC 6.2.1.1). Catalysed by acetyl-CoA synthetase: acsA (L21SP3_00655).
L-Gulonate <=> L-Gulono-1,4-lactone. L-Gulono-1,4-lactone + H2O <=> L-Gulonate (R02933, EC 3.1.1.17). Catalysed by gluconolactonase: bsaA (L21SP3_01782).
5,10-Methylenetetrahydrofolate <=> 5-Methyltetrahydrofolate. 5-Methyltetrahydrofolate + NAD+ <=> 5,10-Methylenetetrahydrofolate + NADH + H+ (R07168, EC 1.5.1.54). Catalysed by methionine synthase / methylenetetrahydrofolate reductase (NADH): yitJ_1.
5-Methyltetrahydrofolate <=> Tetrahydrofolate. 5-Methyltetrahydrofolate + Co(I) corrinoid protein + H+ <=> Methyl-Co(III) corrinoid protein + Tetrahydrofolate (R02289, EC 2.1.1.258). Catalysed by 5-methyltetrahydrofolate corrinoid/iron sulfur protein methyltransferase: acsE (L21SP3_00049).
Tetrahydrofolate + Acetyl-CoA <=> CO + 5-Methyltetrahydrofolate. Tetrahydrofolate + Acetyl-CoA <=> 5-Methyltetrahydrofolate + CoA + CO (R10243, EC 2.1.1.258). Catalysed by 5-methyltetrahydrofolate corrinoid/iron sulfur protein methyltransferase: acsE.
IMP <=> Inosine. IMP + H2O <=> Inosine + Orthophosphate (R01126, EC 3.1.3.5). Catalysed by 5'/3'-nucleotidase: surE (L21SP3_00312).
AMP <=> Adenosine. AMP + H2O <=> Adenosine + Orthophosphate (R00183, EC 3.1.3.5). Catalysed by 5'/3'-nucleotidase: surE.
Thiamin monophosphate <=> Thiamine. Thiamin monophosphate + H2O <=> Thiamine + Orthophosphate (R02135, EC 3.1.3.1, 3.1.3.100). Catalysed by alkaline phosphatase: phoA_1, phoA_2; ribosome biogenesis GTPase / thiamine phosphate phosphatase: rsgA (L21SP3_00575).
Dethiobiotin <=> Biotin. Dethiobiotin + Sulfur donor + 2 S-Adenosyl-L-methionine + 2 e- + 2 H+ <=> Biotin + 2 L-Methionine + 2 5'-Deoxyadenosine (R01078, EC 2.8.1.6). Catalysed by biotin synthase: bioB (L21SP3_01360).
ADP-glucose <=> Amylose. ADP-glucose + Amylose <=> ADP + Amylose (R02421, EC 2.4.1.21). Catalysed by starch synthase: glgA (L21SP3_00796).
Amylose <=> Starch (R02110, EC 2.4.1.18). Catalysed by 1,4-alpha-glucan branching enzyme: glgB_1 (L21SP3_00622), glgB_2 (L21SP3_00797).
(Gal)1 (GlcNAc)2 (S)1 <=> (Gal)1 (GlcNAc)1 (S)1. G13074 + H2O <=> G01391 + N-Acetyl-D-glucosamine (R07809, EC 3.2.1.52). Catalysed by hexosaminidase: exo_I (L21SP3_01562).
(Gal)1 (GlcNAc)2 (S)2 <=> (Gal)1 (GlcNAc)1 (S)1. G13073 + H2O <=> G01391 + N-Acetyl-D-glucosamine 6-sulfate (R07810, EC 3.2.1.52). Catalysed by hexosaminidase: exo_I.
7,8-Dihydroneopterin 3'-triphosphate <=> 6-Pyruvoyltetrahydropterin. 7,8-Dihydroneopterin 3'-triphosphate <=> 6-Pyruvoyltetrahydropterin + Triphosphate (R04286, EC 4.2.3.12). Catalysed by 6-pyruvoyltetrahydropterin/6-carboxytetrahydropterin synthase: L21SP3_00664, L21SP3_01153.
Ammonia <=> L-Glutamine. ATP + L-Glutamate + Ammonia <=> ADP + Orthophosphate + L-Glutamine (R00253, EC 6.3.1.2). Catalysed by glutamine synthetase: glnA (L21SP3_01029).
O-Phospho-L-homoserine <=> L-Threonine. O-Phospho-L-homoserine + H2O <=> L-Threonine + Orthophosphate (R01466, EC 4.2.3.1). Catalysed by threonine synthase: thrC (L21SP3_00069).
L-Ribulose 5-phosphate <=> D-Xylulose 5-phosphate (R05850, EC 5.1.3.4). Catalysed by L-ribulose-5-phosphate 4-epimerase: araD (L21SP3_00242).
(GalNAc)2 (GlcA)1 (S)2 <=> (GalNAc)2 (GlcA)1 (S)1. G12336 + H2O <=> G13043 + Sulfate (R07823, EC 3.1.6.12). Catalysed by arylsulfatase B: atsA_28 (L21SP3_02067).
D-Galacturonate <=> D-Tagaturonate (R01983, EC 5.3.1.12). Catalysed by glucuronate isomerase: uxaC.
UDP-N-acetyl-alpha-D-glucosamine <=> UDP-N-acetyl-2-amino-2-deoxy-D-glucuronate. UDP-N-acetyl-alpha-D-glucosamine + 2 NAD+ + H2O <=> UDP-N-acetyl-2-amino-2-deoxy-D-glucuronate + 2 NADH + 2 H+ (R00421, EC 1.1.1.136). Catalysed by UDP-N-acetyl-D-glucosamine dehydrogenase: wbpA (L21SP3_00972).
Decaprenol phosphate + UDP-N-acetyl-D-glucosamine <=> GlcNAc-pyrophosphoryldecaprenol. UDP-N-acetyl-D-glucosamine + Decaprenol phosphate <=> UMP + GlcNAc-pyrophosphoryldecaprenol (R12075, EC 2.7.8.35). Catalysed by UDP-GlcNAc:undecaprenyl-phosphate/decaprenyl-phosphate GlcNAc-1-phosphate transferase: tagO (L21SP3_01968).
N-Acetyl-alpha-D-galactosamine 1-phosphate <=> UDP-N-acetyl-D-galactosamine. UTP + N-Acetyl-alpha-D-galactosamine 1-phosphate <=> Diphosphate + UDP-N-acetyl-D-galactosamine (R10183, EC 2.7.7.83). Catalysed by UDP-N-acetylglucosamine/UDP-N-acetylgalactosamine diphosphorylase: L21SP3_00504.
1D-myo-Inositol 3-phosphate <=> myo-Inositol. 1D-myo-Inositol 3-phosphate + H2O <=> myo-Inositol + Orthophosphate (R01187, EC 3.1.3.25). Catalysed by myo-inositol-1(or 4)-monophosphatase: suhB_1 (L21SP3_00834), suhB_2 (L21SP3_01981).
Sulfate <=> Adenylyl sulfate. ATP + Sulfate <=> Diphosphate + Adenylyl sulfate (R00529, EC 2.7.7.4). Catalysed by sulfate adenylyltransferase subunit 1: cysN (L21SP3_00223); sulfate adenylyltransferase subunit 2: cysD (L21SP3_00219).
1-Acyl-sn-glycerol 3-phosphate <=> Phosphatidate. Phosphatidate + CoA <=> 1-Acyl-sn-glycerol 3-phosphate + Acyl-CoA (R02241, EC 2.3.1.51). Catalysed by 1-acyl-sn-glycerol-3-phosphate acyltransferase: plsC (L21SP3_00496).
(S)-1-Pyrroline-5-carboxylate <=> L-Proline. L-Proline + NAD+ <=> (S)-1-Pyrroline-5-carboxylate + NADH + H+ (R01248, EC 1.5.1.2). Catalysed by pyrroline-5-carboxylate reductase: proC.
GMP <=> Guanosine. GMP + H2O <=> Guanosine + Orthophosphate (R01227, EC 3.1.3.5). Catalysed by 5'/3'-nucleotidase: surE.
4-Amino-5-hydroxymethyl-2-methylpyrimidine diphosphate + 4-Methyl-5-(2-phosphooxyethyl)thiazole <=> Thiamin monophosphate. 4-Amino-5-hydroxymethyl-2-methylpyrimidine diphosphate + 4-Methyl-5-(2-phosphooxyethyl)thiazole <=> Diphosphate + Thiamin monophosphate (R03223, EC 2.5.1.3). Catalysed by thiamine-phosphate pyrophosphorylase: thiE.
3-Phospho-D-glycerate <=> 3-Phosphonooxypyruvate. 3-Phospho-D-glycerate + NAD+ <=> 3-Phosphonooxypyruvate + NADH + H+ (R01513, EC 1.1.1.95). Catalysed by D-3-phosphoglycerate dehydrogenase / 2-oxoglutarate reductase: serA (L21SP3_00530).
Prephenate <=> Phenylpyruvate. Prephenate <=> Phenylpyruvate + H2O + CO2 (R01373, EC 4.2.1.51). Catalysed by chorismate mutase / prephenate dehydratase: pheA.
Phenylpyruvate <=> L-Phenylalanine. L-Phenylalanine + 2-Oxoglutarate <=> Phenylpyruvate + L-Glutamate (R00694, EC 2.6.1.1, 2.6.1.9). Catalysed by aspartate aminotransferase: aspC, L21SP3_01267; histidinol-phosphate aminotransferase: hisC.
Phosphatidate <=> CDP-diacylglycerol. CTP + Phosphatidate <=> Diphosphate + CDP-diacylglycerol (R01799, EC 2.7.7.41). Catalysed by phosphatidate cytidylyltransferase: cdsA (L21SP3_01164).
L-Arogenate <=> L-Phenylalanine. L-Arogenate <=> L-Phenylalanine + H2O + CO2 (R00691, EC 4.2.1.51). Catalysed by chorismate mutase / prephenate dehydratase: pheA.
N-Acylsphingosine <=> Glucosylceramide. UDP-glucose + N-Acylsphingosine <=> UDP + Glucosylceramide (R01497, EC 2.4.1.80). Catalysed by ceramide glucosyltransferase: L21SP3_01243.
Starch <=> D-Glucose 1-phosphate. Starch + Orthophosphate <=> Amylose + D-Glucose 1-phosphate (R02111, EC 2.4.1.1). Catalysed by glycogen phosphorylase: glgP (L21SP3_00795).
UDP-N-acetyl-alpha-D-glucosamine <=> UDP-N-acetyl-D-mannosamine (R00420, EC 5.1.3.14). Catalysed by UDP-N-acetylglucosamine 2-epimerase (non-hydrolysing): wbpI_2 (L21SP3_01801).
Ubiquinone + NADH + H+ => Ubiquinol + NAD+. Ubiquinone + NADH + H+ + 4 H+ <=> Ubiquinol + NAD+ + 4 H+ (R11945, EC 7.1.1.2). Catalysed by NADH-quinone oxidoreductase subunit E: hndA_3 (L21SP3_01285); NADH-quinone oxidoreductase subunit F: hndC_1 (L21SP3_00033), hndC_4 (L21SP3_01284); NADH-quinone oxidoreductase subunit G: hndD_3 (L21SP3_01283); NADH-quinone oxidoreductase subunit J: L21SP3_00281.
D-Ribose 5-phosphate <=> 5-Phospho-alpha-D-ribose 1-diphosphate. ATP + D-Ribose 5-phosphate <=> AMP + 5-Phospho-alpha-D-ribose 1-diphosphate (R01049, EC 2.7.6.1). Catalysed by ribose-phosphate pyrophosphokinase: prs (L21SP3_00412).
2-Oxoadipate <=> Glutaryl-CoA. 2-Oxoadipate + CoA + NAD+ <=> Glutaryl-CoA + CO2 + NADH + H+ (R01933, EC 1.2.1.-). Catalysed by dihydrolipoyl dehydrogenase: L21SP3_01282, lpd.
Malonyl-[acyl-carrier protein] + Hexadecanoyl-[acp] <=> 3-Oxostearoyl-[acp]. Hexadecanoyl-[acp] + Malonyl-[acyl-carrier protein] <=> 3-Oxostearoyl-[acp] + Acyl-carrier protein + CO2 (R07762, EC 2.3.1.179). Catalysed by 3-oxoacyl-[acyl-carrier-protein] synthase II: fabF_1, fabF_2, fabF_3.
3-Oxostearoyl-[acp] <=> (3R)-3-Hydroxyoctadecanoyl-[acyl-carrier protein]. 3-Oxostearoyl-[acp] + NADPH + H+ <=> (3R)-3-Hydroxyoctadecanoyl-[acyl-carrier protein] + NADP+ (R07763, EC 1.1.1.100). Catalysed by 3-oxoacyl-[acyl-carrier protein] reductase: fabG_1.
(3R)-3-Hydroxyoctadecanoyl-[acyl-carrier protein] <=> (2E)-Octadecenoyl-[acp]. (3R)-3-Hydroxyoctadecanoyl-[acyl-carrier protein] <=> (2E)-Octadecenoyl-[acp] + H2O (R07764, EC 2.3.1.-, 4.2.1.-). Catalysed by 3-hydroxyacyl-[acyl-carrier-protein] dehydratase: fabZ_1, fabZ_2, fabZ_3.
CoA <=> Acyl-carrier protein. CoA + Apo-[acyl-carrier protein] <=> Adenosine 3',5'-bisphosphate + Acyl-carrier protein (R01625, EC 2.7.8.7). Catalysed by holo-[acyl-carrier protein] synthase: acpS (L21SP3_02297).
Propanoyl-CoA <=> Propanoyl phosphate. Propanoyl-CoA + Orthophosphate <=> Propanoyl phosphate + CoA (R00921, EC 2.3.1.8). Catalysed by phosphate acetyltransferase: pta_1.
Fumarate <=> L-Aspartate. L-Aspartate <=> Fumarate + Ammonia (R00490, EC 4.3.1.1). Catalysed by aspartate ammonia-lyase: aspA (L21SP3_00666).
L-Glutamate <=> L-Glutamine. L-Glutamine + H2O <=> L-Glutamate + Ammonia (R00256, EC 3.5.1.2, 6.3.5.5). Catalysed by carbamoyl-phosphate synthase large subunit: carB, L21SP3_00860; carbamoyl-phosphate synthase small subunit: carA; phosphoribosylformylglycinamidine synthase subunit PurQ / glutaminase: purL_1.
2-Oxoglutarate <=> L-Glutamate. 2 L-Glutamate + NADP+ <=> L-Glutamine + 2-Oxoglutarate + NADPH + H+ (R00114, EC 1.4.1.13). Catalysed by glutamate synthase (NADPH) large chain: gltB_2; glutamate synthase (NADPH) small chain: gltD, gltB_1.
(4R)-4-Hydroxy-2-oxoglutarate <=> L-erythro-4-Hydroxyglutamate. L-erythro-4-Hydroxyglutamate + 2-Oxoglutarate <=> (4R)-4-Hydroxy-2-oxoglutarate + L-Glutamate (R05052, EC 2.6.1.1). Catalysed by aspartate aminotransferase: aspC, L21SP3_01267.
(4R)-4-Hydroxy-2-oxoglutarate <=> L-erythro-4-Hydroxyglutamate. D-Aspartate + (4R)-4-Hydroxy-2-oxoglutarate <=> Oxaloacetate + L-erythro-4-Hydroxyglutamate (R05053, EC 2.6.1.21). Catalysed by D-alanine transaminase: dat (L21SP3_01038).
Ammonia <=> Hydroxylamine. Ammonia + NAD+ + H2O <=> Hydroxylamine + NADH + H+ (R00143, EC 1.7.99.1). Catalysed by hydroxylamine reductase: hcp (L21SP3_01996).
Acetate <=> Acetyl adenylate. ATP + Acetate <=> Diphosphate + Acetyl adenylate (R00316, EC 6.2.1.1). Catalysed by acetyl-CoA synthetase: acsA.
Acetyl adenylate <=> Acetyl-CoA. Acetyl adenylate + CoA <=> AMP + Acetyl-CoA (R00236, EC 6.2.1.1). Catalysed by acetyl-CoA synthetase: acsA.
Pyruvate <=> Acetyl-CoA. Acetyl-CoA + Formate <=> CoA + Pyruvate (R00212, EC 2.3.1.54). Catalysed by formate C-acetyltransferase: pflB (L21SP3_01145).
Pyruvate <=> (R)-Lactate. (R)-Lactate + NAD+ <=> Pyruvate + NADH + H+ (R00704, EC 1.1.1.28). Catalysed by D-lactate dehydrogenase: ldhA (L21SP3_02175).
Pyruvate <=> L-Cysteine. L-Cysteine + H2O <=> Hydrogen sulfide + Pyruvate + Ammonia (R00782, EC 4.4.1.13). Catalysed by cysteine-S-conjugate beta-lyase: patB.
L-Cystine <=> Thiocysteine. L-Cystine + H2O <=> Pyruvate + Ammonia + Thiocysteine (R02408, EC 4.4.1.13). Catalysed by cysteine-S-conjugate beta-lyase: patB.
L-Cysteate <=> 3-Sulfopyruvate. L-Cysteate + 2-Oxoglutarate <=> 3-Sulfopyruvate + L-Glutamate (R02433, EC 2.6.1.1). Catalysed by aspartate aminotransferase: aspC, L21SP3_01267.
Pyruvate <=> D-Alanine. D-Alanine + 2-Oxoglutarate <=> Pyruvate + D-Glutamate (R01148, EC 2.6.1.21). Catalysed by D-alanine transaminase: dat.
D-Alanine <=> D-Alanyl-D-alanine. ATP + 2 D-Alanine <=> ADP + Orthophosphate + D-Alanyl-D-alanine (R01150, EC 6.3.2.4). Catalysed by D-alanine-D-alanine ligase: ddlB (L21SP3_02042).
Pyruvate <=> D-Alanine. D-Amino acid + Pyruvate <=> 2-Oxo acid + D-Alanine (R01344, EC 2.6.1.21). Catalysed by D-alanine transaminase: dat.
3-Sulfinylpyruvate <=> 3-Sulfino-L-alanine. 3-Sulfino-L-alanine + 2-Oxoglutarate <=> 3-Sulfinylpyruvate + L-Glutamate (R02619, EC 2.6.1.1). Catalysed by aspartate aminotransferase: aspC, L21SP3_01267.
L-Cysteine + [Enzyme]-cysteine <=> [Enzyme]-S-sulfanylcysteine. [Enzyme]-cysteine + L-Cysteine <=> [Enzyme]-S-sulfanylcysteine + L-Alanine (R07460, EC 2.8.1.7). Catalysed by cysteine desulfurase: nifS (L21SP3_01146).
Mercaptopyruvate <=> L-Cysteine. L-Cysteine + 2-Oxoglutarate <=> Mercaptopyruvate + Glutamate (R00896, EC 2.6.1.1). Catalysed by aspartate aminotransferase: aspC, L21SP3_01267.
Oxaloacetate <=> L-Aspartate. L-Aspartate + H2O + Oxygen <=> Oxaloacetate + Ammonia + Hydrogen peroxide (R00357, EC 1.4.3.16). Catalysed by L-aspartate oxidase: nadB.
Oxaloacetate <=> Pyruvate. Oxaloacetate + 2 Sodium cation <=> Pyruvate + CO2 + 2 Sodium cation (R12212, EC 7.2.4.2). Catalysed by oxaloacetate decarboxylase (Na+ extruding) subunit gamma: L21SP3_02222; carboxybiotin decarboxylase: gcdB (L21SP3_02220).
Glycine <=> N,N-Dimethylglycine. 2 S-Adenosyl-L-methionine + Glycine <=> 2 S-Adenosyl-L-homocysteine + N,N-Dimethylglycine (R10060, EC 2.1.1.156). Catalysed by glycine/sarcosine N-methyltransferase: L21SP3_00981.
2-Oxoglutarate <=> Succinyl-CoA. 2-Oxoglutarate + CoA + NAD+ <=> Succinyl-CoA + CO2 + NADH + H+ (R08549, EC 1.2.1.105). Catalysed by dihydrolipoyl dehydrogenase: L21SP3_01282, lpd.
D-Glutamate <=> D-Glutamine. D-Glutamine + H2O <=> D-Glutamate + Ammonia (R01579, EC 3.5.1.2). Catalysed by phosphoribosylformylglycinamidine synthase subunit PurQ / glutaminase: purL_1.
5'-Methylthioadenosine <=> 5'-S-Methyl-5'-thioinosine. 5'-Methylthioadenosine + H2O <=> 5'-S-Methyl-5'-thioinosine + Ammonia (R09660, EC 3.5.4.31). Catalysed by 5-methylthioadenosine/S-adenosylhomocysteine deaminase: mtaD (L21SP3_00633).
D-Phenylalanine <=> Phenylpyruvate. D-Phenylalanine + 2-Oxoglutarate <=> Phenylpyruvate + D-Glutamate (R01582, EC 2.6.1.21). Catalysed by D-alanine transaminase: dat.
Mandelonitrile <=> Prunasin. Prunasin + H2O <=> Mandelonitrile + D-Glucose (R02558, EC 3.2.1.21). Catalysed by beta-glucosidase: bglX (L21SP3_00019), bglB (L21SP3_00773), xyl3A (L21SP3_02116).
Prunasin <=> Amygdalin. Prunasin + D-Glucose <=> Amygdalin + H2O (R02985, EC 3.2.1.21). Catalysed by beta-glucosidase: bglX, bglB, xyl3A.
Quercetin <=> Isoquercitrin. Isoquercitrin + H2O <=> Quercetin + beta-D-Glucose (R13065, EC 3.2.1.21). Catalysed by beta-glucosidase: bglX, bglB, xyl3A.
D-Fructose 6-phosphate <=> D-Fructose 1,6-bisphosphate. Diphosphate + D-Fructose 6-phosphate <=> Orthophosphate + D-Fructose 1,6-bisphosphate (R00764, EC 2.7.1.90). Catalysed by ATP-dependent phosphofructokinase / diphosphate-dependent phosphofructokinase: pfp_1, pfkA, pfp_2.
D-Ribulose 5-phosphate <=> D-Ribulose. ATP + D-Ribulose <=> ADP + D-Ribulose 5-phosphate (R01526, EC 2.7.1.16). Catalysed by L-ribulokinase: araB (L21SP3_00241).
Guanosine 3'-diphosphate 5'-triphosphate <=> Guanosine 3',5'-bis(diphosphate). Guanosine 3'-diphosphate 5'-triphosphate + H2O <=> Guanosine 3',5'-bis(diphosphate) + Orthophosphate (R03409, EC 3.6.1.11, 3.6.1.40). Catalysed by exopolyphosphatase / guanosine-5'-triphosphate,3'-diphosphate pyrophosphatase: ppx (L21SP3_02215).
Guanine <=> GMP. GMP + Diphosphate <=> Guanine + 5-Phospho-alpha-D-ribose 1-diphosphate (R01229, EC 2.4.2.8). Catalysed by hypoxanthine phosphoribosyltransferase: hpt (L21SP3_00250).
Xanthine <=> Xanthosine 5'-phosphate. Xanthosine 5'-phosphate + Diphosphate <=> Xanthine + 5-Phospho-alpha-D-ribose 1-diphosphate (R02142, EC 2.4.2.8). Catalysed by hypoxanthine phosphoribosyltransferase: hpt.
Xanthosine 5'-phosphate <=> Xanthosine. Xanthosine 5'-phosphate + H2O <=> Xanthosine + Orthophosphate (R02719, EC 3.1.3.5). Catalysed by 5'/3'-nucleotidase: surE.
dGTP <=> dGMP. dGTP + H2O <=> dGMP + Diphosphate (R01855, EC 3.6.1.-). Catalysed by XTP/dITP diphosphohydrolase: rdgB (L21SP3_02291).
dGTP <=> Deoxyguanosine. dGTP + H2O <=> Deoxyguanosine + Triphosphate (R01856, EC 3.1.5.1). Catalysed by dGTPase: dgt (L21SP3_00218).
Deoxyguanosine <=> dGMP. dGMP + H2O <=> Deoxyguanosine + Orthophosphate (R01968, EC 3.1.3.5). Catalysed by 5'/3'-nucleotidase: surE.
Folinic acid <=> 5,10-Methenyltetrahydrofolate. ATP + Folinic acid + H+ <=> ADP + Orthophosphate + 5,10-Methenyltetrahydrofolate (R02301, EC 6.3.3.2). Catalysed by 5-formyltetrahydrofolate cyclo-ligase: L21SP3_01384.
Tetrahydrofolate <=> 10-Formyltetrahydrofolate. L-Methionyl-tRNA + 10-Formyltetrahydrofolate <=> Tetrahydrofolate + N-Formylmethionyl-tRNA (R03940, EC 2.1.2.9). Catalysed by methionyl-tRNA formyltransferase: fmt (L21SP3_02341).
Tetrahydrofolate <=> 5,10-Methenyltetrahydrofolate. 5'-Phosphoribosylglycinamide + 5,10-Methenyltetrahydrofolate + H2O <=> 5'-Phosphoribosyl-N-formylglycinamide + Tetrahydrofolate (R04326, EC 2.1.2.2). Catalysed by phosphoribosylglycinamide formyltransferase 1: purN.
L-Methionine <=> Methanethiol. O-Acetyl-L-homoserine + Methanethiol <=> L-Methionine + Acetate (R00651, EC 2.5.1.49). Catalysed by O-acetylhomoserine (thiol)-lyase: mdeA (L21SP3_00231).
Adenylyl sulfate <=> P1,P4-Bis(5'-adenosyl)tetraphosphate. Adenylyl sulfate + ATP <=> Sulfate + P1,P4-Bis(5'-adenosyl)tetraphosphate (R01618, EC 2.7.7.53). Catalysed by ATP adenylyltransferase: L21SP3_00217.
P1,P4-Bis(5'-adenosyl)tetraphosphate <=> ADP. ADP + ATP <=> Orthophosphate + P1,P4-Bis(5'-adenosyl)tetraphosphate (R00126, EC 2.7.7.53). Catalysed by ATP adenylyltransferase: L21SP3_00217.
dADP <=> dAMP. ATP + dAMP <=> ADP + dADP (R01547, EC 2.7.4.3). Catalysed by adenylate kinase: adk.
dAMP <=> Deoxyadenosine. dAMP + H2O <=> Deoxyadenosine + Orthophosphate (R02088, EC 3.1.3.5). Catalysed by 5'/3'-nucleotidase: surE.
Cob(I)yrinate a,c diamide <=> Adenosyl cobyrinate a,c diamide. Cob(I)yrinate a,c diamide + ATP <=> Adenosyl cobyrinate a,c diamide + Triphosphate (R05220, EC 2.5.1.17). Catalysed by cob(I)alamin adenosyltransferase: cobO_1, cobO_2.
IMP <=> Hypoxanthine. IMP + Diphosphate <=> Hypoxanthine + 5-Phospho-alpha-D-ribose 1-diphosphate (R01132, EC 2.4.2.8). Catalysed by hypoxanthine phosphoribosyltransferase: hpt.
Dimethylallyl diphosphate <=> tRNA containing 6-isopentenyladenosine. Dimethylallyl diphosphate + tRNA adenine <=> Diphosphate + tRNA containing 6-isopentenyladenosine (R01122, EC 2.5.1.75). Catalysed by tRNA dimethylallyltransferase: miaA (L21SP3_01954).
3-Methyl-2-oxobutanoic acid <=> L-Valine. L-Valine + Pyruvate <=> 3-Methyl-2-oxobutanoic acid + L-Alanine (R01215, EC 2.6.1.66). Catalysed by alanine-synthesizing transaminase: alaA.
2-Oxobutanoate <=> Propanoyl-CoA. 2-Oxobutanoate + CoA <=> Propanoyl-CoA + Formate (R06987, EC 2.3.1.54). Catalysed by formate C-acetyltransferase: pflB.
(S)-3-Methyl-2-oxopentanoic acid <=> (S)-2-Methylbutanoyl-CoA. (S)-3-Methyl-2-oxopentanoic acid + CoA + 2 Oxidized ferredoxin <=> (S)-2-Methylbutanoyl-CoA + CO2 + 2 Reduced ferredoxin + H+ (R08567, EC 1.2.7.7). Catalysed by 2-oxoisovalerate ferredoxin oxidoreductase alpha subunit: korA_1 (L21SP3_01137); 2-oxoisovalerate ferredoxin oxidoreductase beta subunit: korB_1 (L21SP3_01138); 2-oxoisovalerate ferredoxin oxidoreductase delta subunit: L21SP3_01136.
alpha-D-Glucose <=> D-Fructose (R00878, EC 5.3.1.5). Catalysed by xylose isomerase: xylA_1 (L21SP3_00776).
D-Fructose <=> D-Fructose 6-phosphate. ATP + D-Fructose <=> ADP + D-Fructose 6-phosphate (R00760, EC 2.7.1.4). Catalysed by fructokinase: iolC_3 (L21SP3_02158).
D-Fructose 1-phosphate <=> Glycerone phosphate. D-Fructose 1-phosphate <=> Glycerone phosphate + D-Glyceraldehyde (R02568, EC 4.1.2.13). Catalysed by fructose-bisphosphate aldolase, class II: fba; fructose-bisphosphate aldolase, class I: fbaB.
D-Fructose 1-phosphate <=> D-Fructose 1,6-bisphosphate. ATP + D-Fructose 1-phosphate <=> ADP + D-Fructose 1,6-bisphosphate (R13203, EC 2.7.1.56). Catalysed by 1-phosphofructokinase: pfkB (L21SP3_01553).
alpha-D-Glucose <=> beta-D-Glucose (R01602, EC 5.1.3.3). Catalysed by aldose 1-epimerase: mro_1, mro_2.
beta-D-Glucose <=> beta-D-Glucose 6-phosphate. ATP + beta-D-Glucose <=> ADP + beta-D-Glucose 6-phosphate (R01600, EC 2.7.1.2). Catalysed by glucokinase: glcK_1, nagK_1, glcK_2, nagK_2.
CTP <=> CMP. CTP + H2O <=> CMP + Diphosphate (R00515, EC 3.6.1.-). Catalysed by nucleoside triphosphate pyrophosphatase: yhdE (L21SP3_01366).
CMP <=> Cytidine. CMP + H2O <=> Cytidine + Orthophosphate (R00511, EC 3.1.3.5). Catalysed by 5'/3'-nucleotidase: surE.
CMP <=> Cytidine. ATP + Cytidine <=> ADP + CMP (R00513, EC 2.7.1.48). Catalysed by uridine kinase: udk (L21SP3_00739).
CMP <=> Cytidine. UTP + Cytidine <=> UDP + CMP (R00516). Catalysed by uridine kinase: udk.
CMP <=> Cytidine. GTP + Cytidine <=> GDP + CMP (R00517, EC 2.7.1.48). Catalysed by uridine kinase: udk.
CMP <=> Cytidine. dATP + Cytidine <=> dADP + CMP (R01548). Catalysed by uridine kinase: udk.
CMP <=> Cytidine. dGTP + Cytidine <=> dGDP + CMP (R02091). Catalysed by uridine kinase: udk.
CMP <=> Cytidine. dCTP + Cytidine <=> dCDP + CMP (R02371). Catalysed by uridine kinase: udk.
CMP <=> Cytidine. dUTP + Cytidine <=> dUDP + CMP (R02372). Catalysed by uridine kinase: udk.
CDP <=> CMP. ATP + CMP <=> ADP + CDP (R00512, EC 2.7.4.25). Catalysed by CMP/dCMP kinase: cmk (L21SP3_00495).
dUDP <=> dUMP. ATP + dUMP <=> ADP + dUDP (R02098, EC 2.7.4.9). Catalysed by dTMP kinase: tmk.
L-Lysine <=> (3S)-3,6-Diaminohexanoate (R00461, EC 5.4.3.2). Catalysed by lysine 2,3-aminomutase: kamA (L21SP3_01568).
Glutaconyl-1-CoA <=> Crotonoyl-CoA. Glutaconyl-1-CoA <=> Crotonoyl-CoA + CO2 (R03028, EC 1.3.8.6, 7.2.4.5). Catalysed by carboxybiotin decarboxylase: gcdB.
D-Lysine <=> 6-Amino-2-oxohexanoate. D-Lysine + 2-Oxo acid <=> 6-Amino-2-oxohexanoate + D-Amino acid (R02851, EC 2.6.1.21). Catalysed by D-alanine transaminase: dat.
L-Serine <=> 5,10-Methylenetetrahydromethanopterin. L-Serine + 5,6,7,8-Tetrahydromethanopterin <=> 5,10-Methylenetetrahydromethanopterin + Glycine + H2O (R09099, EC 2.1.2.1). Catalysed by glycine hydroxymethyltransferase: glyA.
N-Acetyl-D-glucosamine <=> N-Acetyl-D-mannosamine (R01207, EC 5.1.3.8). Catalysed by N-acylglucosamine 2-epimerase: ce_1 (L21SP3_02085), ce_2 (L21SP3_02096).
Chitobiose <=> N-Acetyl-D-glucosamine. Chitobiose + H2O <=> 2 N-Acetyl-D-glucosamine (R00022, EC 3.2.1.52). Catalysed by beta-N-acetylhexosaminidase: L21SP3_01207; hexosaminidase: exo_I.
Uroporphyrinogen I <=> Coproporphyrinogen I. Uroporphyrinogen I <=> Coproporphyrinogen I + 4 CO2 (R04972, EC 4.1.1.37). Catalysed by uroporphyrinogen decarboxylase: L21SP3_00004, L21SP3_01639, hemE_2, L21SP3_02171.
Hydroxyproline <=> L-1-Pyrroline-3-hydroxy-5-carboxylate. Hydroxyproline + NAD+ <=> L-1-Pyrroline-3-hydroxy-5-carboxylate + NADH + H+ (R03291, EC 1.5.1.2). Catalysed by pyrroline-5-carboxylate reductase: proC.
Hydroxyproline <=> L-1-Pyrroline-3-hydroxy-5-carboxylate. Hydroxyproline + NADP+ <=> L-1-Pyrroline-3-hydroxy-5-carboxylate + NADPH + H+ (R03293, EC 1.5.1.2). Catalysed by pyrroline-5-carboxylate reductase: proC.
Hydroxyproline <=> (S)-1-Pyrroline-5-carboxylate. Hydroxyproline <=> (S)-1-Pyrroline-5-carboxylate + H2O (R11819, EC 4.2.1.172). Catalysed by trans-4-hydroxy-L-proline dehydratase: csdB (L21SP3_00214).
UMP <=> UTP. UTP + H2O <=> UMP + Diphosphate (R00662, EC 3.6.1.-). Catalysed by nucleoside triphosphate pyrophosphatase: yhdE.
UMP <=> Uridine. UMP + H2O <=> Uridine + Orthophosphate (R00963, EC 3.1.3.5). Catalysed by 5'/3'-nucleotidase: surE.
UMP <=> Uracil. UMP + Diphosphate <=> Uracil + 5-Phospho-alpha-D-ribose 1-diphosphate (R00966, EC 2.4.2.9). Catalysed by pyrimidine operon attenuation protein / uracil phosphoribosyltransferase: pyrR (L21SP3_00131).
UMP <=> Uridine. UTP + Uridine <=> UDP + UMP (R00967). Catalysed by uridine kinase: udk.
UMP <=> Uridine. GTP + Uridine <=> GDP + UMP (R00968, EC 2.7.1.48). Catalysed by uridine kinase: udk.
UMP <=> Uridine. ITP + Uridine <=> IDP + UMP (R00970). Catalysed by uridine kinase: udk.
UMP <=> Uridine. dGTP + Uridine <=> dGDP + UMP (R01880). Catalysed by uridine kinase: udk.
UMP <=> Uridine. dTTP + Uridine <=> dTDP + UMP (R02097). Catalysed by uridine kinase: udk.
UMP <=> Uridine. dCTP + Uridine <=> dCDP + UMP (R02327). Catalysed by uridine kinase: udk.
UMP <=> Uridine. dUTP + Uridine <=> dUDP + UMP (R02332). Catalysed by uridine kinase: udk.
Thiamin diphosphate <=> Thiamin monophosphate. Thiamin diphosphate + H2O <=> Thiamin monophosphate + Orthophosphate (R00615, EC 3.6.1.-). Catalysed by ribosome biogenesis GTPase / thiamine phosphate phosphatase: rsgA.
Thiamin diphosphate <=> Thiamin triphosphate. Thiamin diphosphate + ADP <=> Thiamin triphosphate + AMP (R11319, EC 2.7.4.3). Catalysed by adenylate kinase: adk.
Inositol 1-phosphate <=> myo-Inositol. Inositol 1-phosphate + H2O <=> myo-Inositol + Orthophosphate (R01185, EC 3.1.3.25). Catalysed by myo-inositol-1(or 4)-monophosphatase: suhB_1, suhB_2.
D-Tagaturonate <=> D-Fructuronate (R11624, EC 5.1.2.7). Catalysed by tagaturonate epimerase: L21SP3_00164, L21SP3_00894.
Menaquinone <=> Menaquinol. Menaquinone + H+ + NADH <=> Menaquinol + NAD+ (R02964, EC 1.6.5.2). Catalysed by NAD(P)H dehydrogenase (quinone): fldA (L21SP3_01116).
meso-2,6-Diaminoheptanedioate <=> UDP-N-acetylmuramoyl-L-alanyl-gamma-D-glutamyl-meso-2,6-diaminopimelate. ATP + UDP-N-acetylmuramoyl-L-alanyl-D-glutamate + meso-2,6-Diaminoheptanedioate <=> ADP + Orthophosphate + UDP-N-acetylmuramoyl-L-alanyl-gamma-D-glutamyl-meso-2,6-diaminopimelate (R02788, EC 6.3.2.13). Catalysed by UDP-N-acetylmuramoyl-L-alanyl-D-glutamate--2,6-diaminopimelate ligase: murE (L21SP3_01356).
UDP-N-acetylmuramoyl-L-alanyl-gamma-D-glutamyl-meso-2,6-diaminopimelate <=> UDP-N-acetylmuramoyl-L-alanyl-D-glutamyl-6-carboxy-L-lysyl-D-alanyl-D-alanine. ATP + UDP-N-acetylmuramoyl-L-alanyl-gamma-D-glutamyl-meso-2,6-diaminopimelate + D-Alanyl-D-alanine <=> ADP + Orthophosphate + UDP-N-acetylmuramoyl-L-alanyl-D-glutamyl-6-carboxy-L-lysyl-D-alanyl-D-alanine (R04617, EC 6.3.2.10). Catalysed by UDP-N-acetylmuramoyl-tripeptide--D-alanyl-D-alanine ligase: murF (L21SP3_01357).
UDP-N-acetylmuramoyl-L-alanyl-D-glutamyl-6-carboxy-L-lysyl-D-alanyl-D-alanine <=> Undecaprenyl-diphospho-N-acetylmuramoyl-L-alanyl-D-glutamyl-meso-2,6-diaminopimeloyl-D-alanyl-D-alanine. UDP-N-acetylmuramoyl-L-alanyl-D-glutamyl-6-carboxy-L-lysyl-D-alanyl-D-alanine + di-trans,poly-cis-Undecaprenyl phosphate <=> UMP + Undecaprenyl-diphospho-N-acetylmuramoyl-L-alanyl-D-glutamyl-meso-2,6-diaminopimeloyl-D-alanyl-D-alanine (R05630, EC 2.7.8.13). Catalysed by phospho-N-acetylmuramoyl-pentapeptide-transferase: mraY (L21SP3_01358).
Undecaprenyl-diphospho-N-acetylmuramoyl-L-alanyl-D-glutamyl-meso-2,6-diaminopimeloyl-D-alanyl-D-alanine <=> Undecaprenyl-diphospho-N-acetylmuramoyl-(N-acetylglucosamine)-L-alanyl-D-glutamyl-meso-2,6-diaminopimeloyl-D-alanyl-D-alanine. Undecaprenyl-diphospho-N-acetylmuramoyl-L-alanyl-D-glutamyl-meso-2,6-diaminopimeloyl-D-alanyl-D-alanine + UDP-N-acetyl-alpha-D-glucosamine <=> Undecaprenyl-diphospho-N-acetylmuramoyl-(N-acetylglucosamine)-L-alanyl-D-glutamyl-meso-2,6-diaminopimeloyl-D-alanyl-D-alanine + UDP (R05032, EC 2.4.1.227). Catalysed by UDP-N-acetylglucosamine--N-acetylmuramyl-(pentapeptide) pyrophosphoryl-undecaprenol N-acetylglucosamine transferase: murG (L21SP3_02072).
Sucrose <=> D-Glucose + D-Fructose. Sucrose + H2O <=> D-Fructose + D-Glucose (R00801, EC 3.2.1.20). Catalysed by alpha-glucosidase: yicI_1 (L21SP3_00627), L21SP3_00718, yicI_2 (L21SP3_01632).
UDP-glucose <=> alpha,alpha'-Trehalose 6-phosphate. UDP-glucose + alpha-D-Glucose 6-phosphate <=> UDP + alpha,alpha'-Trehalose 6-phosphate (R02737, EC 2.4.1.15). Catalysed by trehalose 6-phosphate synthase/phosphatase: otsA (L21SP3_01068).
alpha,alpha'-Trehalose 6-phosphate <=> alpha,alpha-Trehalose. alpha,alpha'-Trehalose 6-phosphate + H2O <=> alpha,alpha-Trehalose + Orthophosphate (R02778, EC 3.1.3.12). Catalysed by trehalose 6-phosphate synthase/phosphatase: otsA.
Cellobiose <=> D-Glucose. Cellobiose + H2O <=> 2 D-Glucose (R00306, EC 3.2.1.21). Catalysed by beta-glucosidase: bglX, bglB, xyl3A.
